Sulfur relay system - Streptococcus suis S735 (serotype 2)
KEGG pathway sup04122
Organism: Streptococcus suis S735 (serotype 2) (Prokaryotes > Bacteria > Bacilli > Streptococcus)
Derived from the reference map by orthology, which does not show that the pathway is active here.
Class: Genetic Information Processing > Folding, sorting and degradation

Interactions and regulation (reference wiring, genes placed by orthology):
* Key: -> activation, -| inhibition, => induced expression, =| repressed expression, --- binding, -+- dissociation, ..> indirect effect, -/- lost interaction, ... state change.
* YYK_03460 [iscS]/YYK_04360 [iscS] -> YYK_03465 [thiI]

Genes:
* YYK_03460: cysteine desulfhydrase [K04487; EC 2.8.1.7]
* YYK_04360: cysteine desulfurase [K04487; EC 2.8.1.7]
* mnmA (YYK_09385): tRNA-specific 2-thiouridylase MnmA [K00566; EC 2.8.1.13]
* YYK_03465: thiamine biosynthesis protein ThiI [K03151; EC 2.8.1.4]
